Isoleucine degradation|Acetyl-CoA fermentation to Butyrate|Valine degradation|n-Phenylalkanoic acid degradation|Polyhydroxybutyrate metabolism in an organism or community that the file does not name
Subsystem of MEint3163Balanced (celawson87/reverseEcology), a genome-scale metabolic model of an organism or community that the file does not name. It holds 10 reactions and 1 gene.

- NAD + 2-methyl-3-hydroxy-butyryl-CoA <-> H+ + NADH + 2-Methylacetoacetyl-CoA in the cytoplasm. (2S,3S)-3-hydroxy-2-methylbutanoyl-CoA:NAD+ oxidoreductase (EC 1.1.1.35, 1.1.1.178), encoded by unknown gene and kb|g.236116.CDS.500.
- NAD + (3S)-3-Hydroxyadipyl-CoA <-> H+ + NADH + 3-Oxoadipyl-CoA in the cytoplasm. (S)-3-hydroxyacyl-CoA:NAD+ oxidoreductase (EC 1.1.1.35), encoded by unknown gene and kb|g.236116.CDS.500.
- NAD + (S)-Hydroxydecanoyl-CoA <-> H+ + NADH + 3-Oxodecanoyl-CoA in the cytoplasm. (S)-Hydroxydecanoyl-CoA:NAD+ oxidoreductase (EC 1.1.1.35, 1.1.1.211), encoded by unknown gene and kb|g.236116.CDS.500.
- NAD + (S)-3-Hydroxybutyryl-CoA <-> H+ + NADH + Acetoacetyl-CoA in the cytoplasm. (S)-3-Hydroxybutanoyl-CoA:NAD+ oxidoreductase (EC 1.1.1.35, 1.1.1.211), encoded by unknown gene and kb|g.236116.CDS.500.
- NAD + (S)-3-Hydroxyhexadecanoyl-CoA <-> H+ + NADH + 3-Oxopalmitoyl-CoA in the cytoplasm. (S)-3-Hydroxyhexadecanoyl-CoA:NAD+ oxidoreductase (EC 1.1.1.35, 1.1.1.211), encoded by unknown gene and kb|g.236116.CDS.500.
- NAD + (S)-Hydroxyoctanoyl-CoA <-> H+ + NADH + 3-Oxooctanoyl-CoA in the cytoplasm. (S)-Hydroxyoctanoyl-CoA:NAD+ oxidoreductase (EC 1.1.1.35, 1.1.1.211), encoded by unknown gene and kb|g.236116.CDS.500.
- NAD + (S)-3-Hydroxydodecanoyl-CoA <-> H+ + NADH + 3-Oxododecanoyl-CoA in the cytoplasm. (S)-3-Hydroxydodecanoyl-CoA:NAD+ oxidoreductase (EC 1.1.1.35, 1.1.1.211), encoded by unknown gene and kb|g.236116.CDS.500.
- NAD + 3-Hydroxyisobutyrate <-> H+ + NADH + 3-Oxo-2-methylpropanoate in the cytoplasm. 3-Hydroxy-2-methylpropanoate:NAD+ oxidoreductase (EC 1.1.1.31, 1.1.1.35), encoded by kb|g.236116.CDS.500.
- NAD + (S)-Hydroxyhexanoyl-CoA <-> H+ + NADH + 3-Oxohexanoyl-CoA in the cytoplasm. (S)-Hydroxyhexanoyl-CoA:NAD+ oxidoreductase (EC 1.1.1.35, 1.1.1.211), encoded by unknown gene and kb|g.236116.CDS.500.
- NAD + (S)-3-Hydroxytetradecanoyl-CoA <-> H+ + NADH + 3-Oxotetradecanoyl-CoA in the cytoplasm. (S)-3-Hydroxytetradecanoyl-CoA:NAD+ oxidoreductase (EC 1.1.1.35, 1.1.1.211), encoded by unknown gene and kb|g.236116.CDS.500.